Organism: Mus musculus
Category: Metabolic
Propagated by homology from PW020799

Reactions among these elements:
1. Dihydroxyacetone phosphate + NADH => Glycerol 3-phosphate + NAD; catalyst: Glycerol-3-phosphate dehydrogenase [NAD(+)], cytoplasmic (Gpd1)
2. Docosanoyl-CoA + Glycerol 3-phosphate => Coenzyme A + LysoPA(22:0/0:0); catalyst: Glycerol-3-phosphate acyltransferase (Gpam)
3. LysoPA(22:0/0:0) + Osbondoyl-CoA => Coenzyme A + PA(22:0/22:5(4Z,7Z,10Z,13Z,16Z)); catalyst: 1-Acyl-sn-glycerol-3-phosphate acyltransferase (Agpat2)
4. PA(22:0/22:5(4Z,7Z,10Z,13Z,16Z)) + Water => DG(22:0/22:5(4Z,7Z,10Z,13Z,16Z)/0:0) + Phosphate; catalyst: Phosphatidate phosphatase (Lpin1)
5. DG(22:0/22:5(4Z,7Z,10Z,13Z,16Z)/0:0) + Gondoyl-CoA => TG(22:0/22:5(4Z,7Z,10Z,13Z,16Z)/20:1(11Z)) + Coenzyme A; catalyst: Diacylglycerol O-acyltransferase

Proteins:
Glycerol-3-phosphate dehydrogenase [NAD(+)], cytoplasmic (Gpd1, P13707)

Metabolites:
Coenzyme A; DG(22:0/22:5(4Z,7Z,10Z,13Z,16Z)/0:0); Dihydroxyacetone phosphate; Docosanoyl-CoA; Glycerol 3-phosphate; Gondoyl-CoA; Hydrogen Ion; LysoPA(22:0/0:0); NAD; NADH; Osbondoyl-CoA; PA(22:0/22:5(4Z,7Z,10Z,13Z,16Z)); Phosphate; TG(22:0/22:5(4Z,7Z,10Z,13Z,16Z)/20:1(11Z)); Water

Description:
A triglyceride (TG, triacylglycerol, TAG, or triacylglyceride) is an ester derived from glycerol and three fatty acids. Triglycerides are the main constituents of body fat in humans and other animals, as well as vegetable fat. They are also present in the blood to enable the bidirectional transference of adipose fat and blood glucose from the liver, and are a major component of human skin oils. (Wikipedia) De novo biosynthesis of triglycerides is also known as the phosphatidic acid pathway, and it is mainly associated with the liver and adipose tissue. All membrane-localized enzymes are coloured dark green in the image. First, dihydroxyacetone phosphate (or glycerone phosphate) from glycolysis is used by the cytosolic enzyme glycerol-3-phosphate dehydrogenase [NAD(+)] to synthesize sn-glycerol 3-phosphate. Second, the mitochondrial outer membrane enzyme glycerol-3-phosphate acyltransferase esterifies an acyl-group to the sn-1 position of sn-glycerol 3-phosphate to form 1-acyl-sn-glycerol 3-phosphate (lysophosphatidic acid or LPA). The next three steps are localized to the endoplasmic reticulum membrane. The enzyme 1-acyl-sn-glycerol-3-phosphate acyltransferase converts LPA into phosphatidic acid (1,2-diacyl-sn-glycerol 3-phosphate) by esterifying an acyl-group to the sn-2 position of the glycerol backbone. Next, magnesium-dependent phosphatidate phosphatase catalyzes the conversion of phosphatidic acid into diacylglycerol. Last, the enzyme diacylglycerol O-acyltransferase synthesizes triacylglycerol from diacylglycerol and a fatty acyl-CoA.

Pathway: De Novo Triacylglycerol Biosynthesis TG(22:0/22:5(4Z,7Z,10Z,13Z,16Z)/20:1(11Z)) (PW135960)